Terpenoid backbone biosynthesis in Staphylococcus aureus subsp aureus 21232
Subsystem of AGORA2 Staphylococcus aureus subsp aureus 21232, a genome-scale metabolic model of Staphylococcus aureus subsp aureus 21232, version 2.01. It holds 7 reactions and 5 genes.

reaction | equation | compartment | EC | gene rule | PMID
GGTT: geranylgeranyltranstransferase | 2-trans,6-trans,10-trans-geranylgeranyl diphosphate(3-) + Isopentenyl diphosphate -> all-trans-Pentaprenyl diphosphate + Diphosphate | cytosol | 2.5.1.81 | SA21232_RS11415 or SA21232_RS11425 | -
PPTT: trans-pentaprenyltranstransferase | Isopentenyl diphosphate + all-trans-Pentaprenyl diphosphate -> all-trans-Hexaprenyl diphosphate + Diphosphate | cytosol | 2.5.1.90 | SA21232_RS11415 or SA21232_RS11425 | -
HEXTT: trans-hexaprenyltranstransferase | all-trans-Hexaprenyl diphosphate + Isopentenyl diphosphate -> all-trans-Heptaprenyl diphosphate + Diphosphate | cytosol | 2.5.1.30 | SA21232_RS11425 and SA21232_RS11415 | -
HETT: all-trans-Heptaprenyltransferase | all-trans-Heptaprenyl diphosphate + Isopentenyl diphosphate -> all-trans-Octaprenyl diphosphate + Diphosphate | cytosol | 2.5.1.90 | - | -
MEPCT: 2-C-methyl-D-erythritol 4-phosphate cytidylyltransferase | 2-C-methyl-D-erythritol 4-phosphate + CTP + proton -> 4-(cytidine 5-diphospho)-2-C-methyl-D-erythritol + Diphosphate | cytosol | 2.7.7.60 | SA21232_RS15480 or SA21232_RS15460 | -
CDPMEK: 4-(cytidine 5-diphospho)-2-C-methyl-D-erythritol kinase | 4-(cytidine 5-diphospho)-2-C-methyl-D-erythritol + ATP -> 2-phospho-4-(cytidine 5-diphospho)-2-C-methyl-D-erythritol + ADP + proton | cytosol | 2.7.1.148 | SA21232_RS09615 | -
PREN: prenyl transferase | Farnesyl diphosphate + 4 Isopentenyl diphosphate -> all-trans-Heptaprenyl diphosphate + 4 Diphosphate | cytosol | 2.5.1.30 | - | -